Exchange and demand reactions in Bacteroides caccae ATCC 43185
Subsystem of Bacteroides caccae ATCC 43185 (hariszaf/metabolic_toy_model), a genome-scale metabolic model of Bacteroides caccae ATCC 43185. It holds 314 reactions.

Boundary reactions, cytoplasm, both ways: 5,6-Dimethylbenzimidazole; 4,5-dihydroxy-2,3-pentanedione; Reduced glutathione.
Boundary reactions, cytoplasm, leaves the system: 5-Methylthio-D-ribose; L-homocysteine; 5-deoxyribose; Adenosylcobalamin; glycolaldehyde; cardiolipin (tetraoctadecanoyl, n-C18:0); cardiolipin (14-methyl-hexadecanoyl, anteiso-C17); cardiolipin (15-methyl-hexadecanoyl, iso-C17); cardiolipin (tetratetradecanoyl, n-C14:0); cardiolipin (tetrahexadecanoyl, n-C16:0); cardiolipin (14-methyl-pentadecanoyl, iso-C16).
Boundary reactions, extracellular, both ways: (S)-propane-1,2-diol; 2-Oxobutanoate; 4-Aminobutanoate; 4-hydroxybenzoate; protein-linked serine or threonine residue (O-glycosylation site); T antigen (core 1); Tn antigen; acetate; N-acetyl-D-galactosamine; Dimer GalNAc-GlcA; Dimer GalNAc-IdoA2S; Dimer GalNAc-IdoA; N-acetyl-D-glucosamine; N-acetylneuraminate; Adenosine; Adenosylcobalamin; L-alanine; L-arabinose; Larch arabinogalactan, gal/ara 6:1, small amount of glcur, MW ~ 116000; Arabinotriose; L-argininium(1+); Arsenobetaine; L-asparagine; Biotin; calcium(2+); Cob(I)alamin; Cob(II)alamin; Cadmium; cellobiose; N,N-diacetylchitobiose; Chloride; carbon dioxide; Co2+; Core 2; Core 3; Core 4; Core 5; Core 6; Core 7; Core 8; chromate; chondroitin sulfate A (GalNAc4S-GlcA) proteoglycan; Dimer GalNAc4S-GlcA; Not degradable product CSABCPASE_A/B, Gal4S-Gal-Xyl-L-Ser-protein; chondroitin sulfate B / dermatan sulfate (IdoA2S-GalNAc4S) proteoglycan; Dimer GalNAc4S-IdoA2S; chondroitin sulfate C (GalNAc6S-GlcA) proteoglycan; Dimer GalNAc6S-GlcA; Not degradable product CSABCPASE_C, Gal6S-Gal-Xyl-L-Ser-protein; crotonobetaine; Cu2+; L-cysteine; Cytidine; 2-deoxyadenosine; Deoxycytidine; laurate; Deoxyguanosine; Deoxyinosine; disialyl-T antigen; Deoxyuridine; F1alpha; Fe2+; Fe3+; Formate; D-Fructose; L-fucose; D-Galactose; galactitol; D-Galacturonate; D-Glucosamine; gamma-butyrobetaine; glycolaldehyde; D-glucose; D-glucuronate; glycine betaine; GlcNAc-alpha-1,4-Core 1; GlcNAc-alpha-1,4-Core 2; Guanosine; Hydrogen; Water; Hydrogen sulfide; proton; hyaluronan; hyaluronan degradation product 1; hyaluronan biosynthesis, precursor 1; Hexadecanoate (n-C16:0); Hg2+; Homogalacturonan, 100 galacturonate residues. Assumed to be methylated/ acetylated in every 5th residue. Citrus HG consists of 7... <Preview truncated at 128 characters>; L-iduronate; Inosine; Chicory inulin, 30 monosaccharide units (29 fru, 1 glc) on average; Isocaproate; Isovalerate, 3-Methylbutanoate; potassium; Kestose (2 fru, 1 glc inulin-type fructo-oligosaccharide); Kestopentaose (4 fru, 1 glc inulin-type fructo-oligosaccharide); Kestotetraose (3 fru, 1 glc inulin-type fructo-oligosaccharide); (R)-lactate; (S)-lactate; Lactose; L-leucine; L-lysinium(1+); Maltose; D-Mannose; mannotriose (beta-1,4); Melibiose; methanol; L-methionine; L-methionyl-L-alanine; magnesium; Mn2+; Sodium; Nicotinate; Ammonium; Nitrite; O2; octadecanoate (n-C18:0); Lead; pectins; Pectic galactan (potato), gal: arab-L: rmn: galur = 78: 9: 4: 9 (www.megazyme.com). Assumed to consist of 100 sugars per macromo... <Preview truncated at 128 characters>; Protoheme; hydrogenphosphate; propionate; Diphosphate; L-proline; Putrescine; Pyridoxamine; Pyridoxal; Pyridoxine; Raffinose; Potato rhamnogalacturonan I, MW assumed ~200000, 62 galur, 20 rmn, 12 gal, 3 arab-L, 1 xyl-D (www.megazyme.com, PMID: 16661590); D-ribose; L-Rhamnose; sialyl-T antigen; sialyl-Tn antigen; Salicin; L-serine; sulfate; Spermidine; starch, structure 1 (1,6-{7[1,4-Glc], 4[1,4-Glc]}); starch, structure 2 (1,6-{2[1,4-Glc], [1,4-Glc]}); Stachyose; Succinate; Sucrose; L-threonine; Thymidine; Trehalose; tetradecanoate (n-C14:0); uracil; Urea.
Boundary reactions, extracellular, both ways: Uridine; Xanthine; aldehydo-D-xylose; Zinc; glycogen, structure 2 (glycogenin-1,6-{7[1,4-Glc], 4[1,4-Glc]}); glycogen, structure 4 (glycogenin-1,6-{2[1,4-Glc], [1,4-Glc]}); Amylopectin, 900 repeat units; maltotriose; amylose (n=300 repeat units, alpha-1,4-glc); Arabinan, polymer of 1,5-a-L-linked arabinofuranose units substituted by 1,3 or 1,2 linked branches, MW ~ 15000 Da (REF: www.meg... <Preview truncated at 128 characters>; Arabinoxylan, 30 xyl_D, 18 arab_L, 3 gal, 3 glc_D; Product AS6TASE_HS1, GlcN2S-GlcA-GlcN2,3diS; Product AS3TASE_HS1, GlcN2S-GlcA-GlcN2S; Product AS6TASE_HS2, GlcN2S-IdoA-GlcNAc3S-GlcA-Gal-Gal-Xyl-L-Ser (protein); Product AS3TASE_HS2, GlcN2S-IdoA-GlcNAc-GlcA-Gal-Gal-Xyl-L-Ser (protein); Product IDOURASE_HS1, GlcN2,6diS-GlcA-GlcN2,3,6triS; Product IDOURASE_HS2, GlcN2,6diS-IdoA-GlcNAc3S-GlcA-Gal-Gal-Xyl-L-Ser (protein); beta-glucans; Dextran 40, 1,6-alpha-D-Glucan; Product IDOURASE_HS3, Gal-Gal-Xyl-L-Ser (protein); Undegradable product GALASE_HS, Xyl-L-Ser (protein); Carob galactomannan, Gal:Man ratio 22/78. 220 gal, 780 man assumed; Glucosamine 2,6-sulfate; Product GAM2STASE_HS2, GlcN-GlcA-GlcN; Product GAM2STASE_HS3, GlcN-IdoA-GlcNAc-GlcA-Gal-Gal-Xyl-L-Ser (protein); glycogen, structure 5 (glycogenin-2[1,4-Glc]); Tyr-194 of apo-glycogenin protein (primer for glycogen synthesis); Product GLCNACASE_HS2, GlcA-GlcNAc-IdoA-Gal-Gal-Xyl-L-Ser (protein); Product GLCAASE_HS, GlcNAc-IdoA-Gal-Gal-Xyl-L-Ser (protein); Konjac glucomannan, MW 77,500 (PMID:17962981), Man:Glc ~ 2:1. -> 286 man, 143 glc_D; heparan sulfate proteoglycan; Product 1 HEPARL1_e, IdoA-GlcN2,6diS-GlcA-GlcN2,3,6triS; Product 2 HEPARL1_e, IdoA2S-GlcN2,6diS-IdoA2S-GlcNAc3S-GlcA-Gal-Gal-Xyl-L-Ser (protein); Product IS2TASE_HS1, IdoA-GlcN2,6diS-IdoA-GlcNAc3S-GlcA-Gal-Gal-Xyl-L-Ser (protein); Product GLCNACASE_HS3, IdoA-Gal-Gal-Xyl-L-Ser (protein); Indole; Isobutyrate, 2-Methylpropanoate; Levan, 1000 fructose units; Levantetraose; Levantriose; Levanbiose; Lichenin from Icelandic moss, 170 glucose residues. DOI: 10.1039/JR9570001951; Laminaribiose; laminarin (n=30 repeat units, beta -1,3 glc); pullulan (n=1200 repeat units, alpha-1,4 and alph-1,6 bounds); L-valine; Xyluglucan, PMID:16663672, Fry SC 1989. 600 glc_D, 360 xyl_D, 108 gal, 60 fuc_L, 6 arab_L; 2-Demethylmenaquinone 8; acetaldehyde; Adenine; AMP; L-aspartate(1-); L-cysteinylglycine; chorismate; cytosine; meso-2,6-Diaminoheptanedioate; Folate; L-glutamine; glycolate; Glycerol; Reduced glutathione; Guanine; Menaquinone 8; Nicotinamide; octadecenoate (n-C18:1); Ornithine; L-phenylalanine; Ubiquinone-8; Siroheme; Thiamin; L-tryptophan; L-alanyl-L-histidine; L-alanyl-L-threonine; Citrate; glycochenodeoxycholate; chenodeoxycholate; Glycine; glycocholate; Cholate; L-histidine; Hypoxanthine; taurochenodeoxycholate; Taurine; taurocholate; trans-4-hydroxy-L-proline; 2-deoxy-D-ribose; ethanol; L-glutamate(1-); Isocholate; 3-Dehydrocholate; Isochenodeoxycholate; 3-Dehydrochenodeoxycholate; L-Methionine Sulfoxide; Glycerol 3-phosphate; (S)-malate(2-); phenylacetate; Oat spelt xylan, MW 79200 (DOI: 10.1002/masy.200551405) = 528 xyl_D; 4-Aminobenzoate; Riboflavin; 3alpha,12alpha-Dihydroxy-7-oxo-5beta-cholanate; L-alanyl-L-leucine; 7-Dehydrochenodeoxycholate; D-Arabinose; D-Mannitol; thiosulfate(2-); Oxidized glutathione; Nitrogen; Fumarate; Menaquinone 7; Glycyl-L-methionine; Alpha-mannan, yeast, has a MW of about 25000 (PMID: 5461381), equals ~ 140 mannose units. ID according to iMM904; Wine rhamnogalacturonan II, MW ~ 5-10 kDa, 37% galur, 16% rmn, 3% fuc-L, 11% arab-L, 6% gal, 5% glcur, 4% 2omfuc, 3% 2omxyl, 6% ... <Preview truncated at 128 characters>; 2-o-methylfucose (rare sugar in rhamnogalacturonan II); 2-O-methylxylose (rare sugar in rhamnogalacturonan II); 3-deoxy-d-lyxo-heptulosaric acid (rare sugar in rhamnogalacturonan II); Aceric acid (3-C-carboxy-5-deoxy-l-xylose) (rare sugar in rhamnogalacturonan II); D-Apiose (rare sugar in rhamnogalacturonan II); 3-Deoxy-D-manno-2-octulosonate; 12-Dehydrocholate; L-alanyl-L-aspartate; L-alanyl-L-glutamine; L-alanyl-L-glutamate; L-alanylglycine; Dephospho-CoA; Glycyl-L-asparagine; Glycyl-L-aspartate; Gly-Cys; Glycyl-L-glutamine; Glycyl-L-glutamate; Glycylleucine; Glycylphenylalanine; Glycylproline; Glycyl-L-tyrosine; L-isoleucine; (R)-Pantothenate; L-tyrosine; dTTP; 2-Hydroxyphenylacetate; Dextrin; D-gluconate; Nitrate; N-acetyl-D-mannosamine; D-alanine; indole-3-acetate; Phenol; 2-Oxoglutarate; Choline; D-Methionine; L-methionine-R-sulfoxide; Polysulfide.